One subsystem of ModelinRefCondition_26dap_LL (SystemsBioinformatics/cbmpy), a genome-scale metabolic model of an organism or community that the file does not name: 5 reactions.
The model file names no subsystems; reactions are grouped by the subsystem or pathway that their identifiers have in BiGG, VMH, KEGG or MetaCyc, so a group may be only a fragment of its pathway.

1. 2-dehydro-3-deoxy-phosphogluconate aldolase, EC 4.1.3.16, 4.1.3.42
   4-Hydroxy-2-oxoglutarate <-> Pyruvate + Glyoxylate  (cytosol)

2. serine-glyoxilate aminotransferase, EC 2.6.1.45
   Glyoxylate + L-Serine <-> Glycine + Hydroxypyruvate  (cytosol)

3. glyoxylate dehydrogenase, EC 1.2.3.5
   O2 + H2O + Glyoxylate <-> H+ + Hydrogen peroxide + Oxalate  (cytosol)

4. Glycolate oxidase, EC 1.1.3.15
   O2 + Glycolate -> Hydrogen peroxide + Glyoxylate  (cytosol)

5. Formate Dehydrogenase (ferrocytochrome c6) (periplasm)
   2 Ferricytochrome c6 [periplasm] + Formate [cytosol] -> H+ [cytosol] + CO2 [cytosol] + 2 Ferrocytochrome c6 [periplasm]

Subsystem: Glyoxylate and dicarboxylate metabolism